Carotenoid biosynthesis in Stenotrophomonas maltophilia
Subsystem of 40324.967 (emmamglass/ProbioticsAndWomensHealth), a genome-scale metabolic model of Stenotrophomonas maltophilia. It holds 3 reactions and 1 gene.
The model file names no subsystems; reactions are grouped by the subsystem or pathway that their identifiers have in BiGG, VMH, KEGG or MetaCyc, so a group may be only a fragment of its pathway.
Identifiers like lrz:BJI69_00740 are KEGG genes, often of other species, which seem to stand in for this genome's matching genes.

- 2 Geranylgeranyl diphosphate => PPi + H+ + Prephytoene diphosphate in the cytosol. Prephytoene-Diphosphate Synthase (EC 2.5.1.32, 2.5.1.99), encoded by lrz:BJI69_00740.
- Prephytoene diphosphate <=> 15-cis-Phytoene + PPi + H+ in the cytosol. Prephytoene-Diphosphate Synthase (EC 2.5.1.32), encoded by lrz:BJI69_00740.
- Prephytoene diphosphate <=> Phytoene + PPi + H+ in the cytosol. PSase (EC 2.5.1.32), encoded by lrz:BJI69_00740.